One subsystem of Path2Models BMID000000142674, a genome-scale metabolic model of Acinetobacter baumannii TYTH-1: 4 reactions and 4 genes.
The model assigns no subsystems; reactions are grouped by the KEGG pathway of their KEGG reaction, so a group may be only a fragment of its pathway. Arrows are two-way because the pipeline did not curate directions.

1. Glutathione: 15-HPETE oxidoreductase, EC 1.11.1.9
   15(S)-HPETE(1-) + 2 glutathione ⇌ glutathione disulfide(2-) + H2O + 15(S)-HETE(1-)  (intracellular)
   Genes: M3Q_1857 or M3Q_385
   KEGG R07035

2. Glutathione: 5-HPETE oxidoreductase, EC 1.11.1.9
   2 glutathione + 5(S)-HPTE ⇌ glutathione disulfide(2-) + H2O + 5-hydroxy-6E,8Z,11Z,14Z-icosatetraenoate  (intracellular)
   Genes: M3Q_1857 or M3Q_385
   KEGG R07034

3. Phosphatidylcholine 2-acylhydrolase, EC 3.1.1.4
   arachidonate + 1-acylglycerophosphocholine ⇌ a 1,2-diacyl-sn-glycero-3-phosphocholine + H2O  (intracellular)
   Genes: M3Q_2377
   KEGG R01317

4. (5-Glutamyl)-peptide:amino-acid 5-glutamyltransferase, EC 2.3.2.2
   H(+) + an L-amino acid + leukotriene C4 ⇌ 5-L-glutamyl amino acid + leukotriene D4  (intracellular)
   Genes: M3Q_1106
   KEGG R03867

Genes: M3Q_1857, M3Q_385, M3Q_2377, M3Q_1106

Subsystem: Arachidonic acid metabolism